Path2Models BMID000000142360: Fatty acid degradation
Organism: Bacillus cereus FRI-35
19 reactions and 12 genes.
The model assigns no subsystems; reactions are grouped by the KEGG pathway of their KEGG reaction, so a group may be only a fragment of its pathway. Arrows are two-way because the pipeline did not curate directions.

1. (S)-3-Hydroxybutanoyl-CoA:NAD+ oxidoreductase (MNXR2899_i), EC 1.1.1.157, 1.1.1.211, 1.1.1.35
   H(+) + NADH(2-) + acetoacetyl-CoA(4-) <=> (S)-3-hydroxybutanoyl-CoA(4-) + NAD(+)  (intracellular)
   Genes: BCK_10220 or BCK_08635

2. (S)-3-Hydroxybutanoyl-CoA hydro-lyase (MNXR1863_i), EC 4.2.1.-, 4.2.1.116, 4.2.1.17, 4.2.1.55
   H2O + crotonoyl-CoA(4-) <=> (S)-3-hydroxybutanoyl-CoA(4-)  (intracellular)
   Genes: BCK_12610

3. (S)-hydroxyhexanoyl-CoA:NAD+ oxidoreductase (MNXR2901_i), EC 1.1.1.211, 1.1.1.35
   H(+) + NADH(2-) + 3-oxohexanoyl-CoA <=> (S)-3-hydroxyhexanoyl-CoA + NAD(+)  (intracellular)
   Genes: BCK_10220

4. (S)-Hydroxyhexanoyl-CoA hydro-lyase (MNXR1866_i), EC 4.2.1.-, 4.2.1.17, 4.2.1.74
   H2O + trans-hex-2-enoyl-CoA <=> (S)-3-hydroxyhexanoyl-CoA  (intracellular)
   Genes: BCK_12610

5. (S)-hydroxyoctanoyl-CoA:NAD+ oxidoreductase (MNXR2902_i), EC 1.1.1.211, 1.1.1.35
   H(+) + NADH(2-) + 3-oxooctanoyl-CoA <=> (S)-3-hydroxyoctanoyl-CoA + NAD(+)  (intracellular)
   Genes: BCK_10220

6. (S)-Hydroxyoctanoyl-CoA hydro-lyase (MNXR1867_i), EC 4.2.1.17, 4.2.1.74
   H2O + trans-oct-2-enoyl-CoA <=> (S)-3-hydroxyoctanoyl-CoA  (intracellular)
   Genes: BCK_12610

7. (S)-hydroxydecanoyl-CoA:NAD+ oxidoreductase (MNXR2903_i), EC 1.1.1.211, 1.1.1.35
   H(+) + NADH(2-) + 3-oxodecanoyl-CoA <=> (S)-3-hydroxydecanoyl-CoA + NAD(+)  (intracellular)
   Genes: BCK_10220

8. (S)-Hydroxydecanoyl-CoA hydro-lyase (MNXR1868_i), EC 4.2.1.17, 4.2.1.74
   H2O + trans-dec-2-enoyl-CoA <=> (S)-3-hydroxydecanoyl-CoA  (intracellular)
   Genes: BCK_12610

9. (S)-3-hydroxydodecanoyl-CoA:NAD+ oxidoreductase (MNXR2904_i), EC 1.1.1.211, 1.1.1.35
   H(+) + NADH(2-) + 3-oxolauroyl-CoA <=> (S)-3-hydroxylauroyl-CoA + NAD(+)  (intracellular)
   Genes: BCK_10220

10. (S)-3-Hydroxydodecanoyl-CoA hydro-lyase (MNXR1869_i), EC 4.2.1.17, 4.2.1.74
   H2O + trans-dodec-2-enoyl-CoA(4-) <=> (S)-3-hydroxylauroyl-CoA  (intracellular)
   Genes: BCK_12610

11. primary_alcohol:NAD+ oxidoreductase (MNXR5765_i), EC 1.1.1.1, 1.1.1.71
   H(+) + NADH(2-) + aldehyde <=> NAD(+) + a primary alcohol  (intracellular)
   Genes: BCK_13340 or BCK_19335 or BCK_23500

12. (S)-3-Hydroxytetradecanoyl-CoA:NAD+ oxidoreductase (MNXR2905_i), EC 1.1.1.211, 1.1.1.35
   H(+) + NADH(2-) + 3-oxotetradecanoyl-CoA <=> (S)-3-hydroxytetradecanoyl-CoA + NAD(+)  (intracellular)
   Genes: BCK_10220

13. (S)-3-Hydroxytetradecanoyl-CoA hydro-lyase (MNXR1870_i), EC 4.2.1.17, 4.2.1.74
   H2O + trans-tetradec-2-enoyl-CoA <=> (S)-3-hydroxytetradecanoyl-CoA  (intracellular)
   Genes: BCK_12610

14. (S)-3-Hydroxyhexadecanoyl-CoA:NAD+ oxidoreductase (MNXR2906_i), EC 1.1.1.211, 1.1.1.35
   H(+) + NADH(2-) + 3-oxopalmitoyl-CoA(4-) <=> NAD(+) + (S)-3-hydroxypalmitoyl-CoA  (intracellular)
   Genes: BCK_10220

15. (S)-3-Hydroxyhexadecanoyl-CoA hydro-lyase (MNXR1871_i), EC 4.2.1.17, 4.2.1.74
   H2O + (E)-hexadec-2-enoyl-CoA <=> (S)-3-hydroxypalmitoyl-CoA  (intracellular)
   Genes: BCK_12610

16. butanoyl-CoA:acetyl-CoA C-butanoyltransferase (MNXR343_i), EC 2.3.1.155, 2.3.1.16, 2.3.1.9
   CoA + 3-oxohexanoyl-CoA <=> acetyl-CoA(4-) + butanoyl-CoA  (intracellular)
   Genes: BCK_08630 or BCK_15090 or BCK_17120

17. Acetyl-CoA:acetyl-CoA C-acetyltransferase (MNXR341_i), EC 2.3.1.16, 2.3.1.9
   CoA + acetoacetyl-CoA(4-) <=> 2 acetyl-CoA(4-)  (intracellular)
   Genes: BCK_08630 or BCK_15090 or BCK_17120

18. Fatty acid,reduced-flaboprotein:oxygen oxidoreductase (RH-hydroxylating or -epoxidizing) (MNXR59605_i), EC 1.14.14.1
   2-hydroxy fatty acid + H2O + an oxidized flavoprotein <=> a reduced flavoprotein + dioxygen + fatty acid anion  (intracellular)
   Genes: BCK_18985

19. Palmitate:CoA ligase (AMP-forming) (MNXR2003_i), EC 6.2.1.12, 6.2.1.3
   diphosphate(3-) + AMP + palmitoyl-CoA <=> palmitate + CoA + ATP  (intracellular)
   Genes: BCK_02870 or BCK_12600